Transport in Anaplasma phagocytophilum str. Webster
Subsystem of 1359162.3 (emmamglass/PATHGENN), a genome-scale metabolic model of Anaplasma phagocytophilum str. Webster. It holds 35 reactions.
The model file names no subsystems; reactions are grouped by the subsystem or pathway that their identifiers have in BiGG, VMH, KEGG or MetaCyc, so a group may be only a fragment of its pathway.

1. L-cysteine transport via diffusion (extracellular to periplasm)
   L-Cysteine [extracellular] -> L-Cysteine [cytosol]

2. L-leucine transport via diffusion (extracellular to periplasm)
   L-Leucine [extracellular] -> L-Leucine [cytosol]

3. L-methionine transport via diffusion (extracellular to periplasm)
   L-Methionine [extracellular] -> L-Methionine [cytosol]

4. magnesium transport in/out via permease (no H+), EC 1.A.35.-.-
   Mg [extracellular] -> Mg [cytosol]

5. L-threonine transport via diffusion (extracellular to periplasm)
   L-Threonine [extracellular] -> L-Threonine [cytosol]

6. manganese transport in via permease (no H+)
   Mn2+ [extracellular] -> Mn2+ [cytosol]

7. cobalt (Co+2) transport via diffusion (extracellular to periplasm)
   Co2+ [extracellular] -> Co2+ [cytosol]

8. Hypoxanthine transport (periplasm)
   HYXN [extracellular] -> HYXN [cytosol]

9. Vitamin B6 Transport (Plasma Membrane)
   Pyridoxol [extracellular] -> Pyridoxol [cytosol]

10. Trans-Rxnavi-26433.Ce.Brachyexp.2-Deoxyribose_2-Deoxyribose
   Thyminose [extracellular] -> Thyminose [cytosol]

11. phosphate transport via diffusion (extracellular to periplasm)
   Phosphate [extracellular] -> Phosphate [cytosol]

12. L-serine transport via diffusion (extracellular to periplasm)
   L-Serine [extracellular] -> L-Serine [cytosol]

13. Riboflavin permease
   Riboflavin [extracellular] -> Riboflavin [cytosol]

14. Folate Transport (Plasma Membrane)
   Folate [extracellular] -> Folate [cytosol]

15. L-histidine transport via diffusion (extracellular to periplasm)
   L-Histidine [extracellular] -> L-Histidine [cytosol]

16. TRANS-RXN0-240.cp
   BIOT [extracellular] -> BIOT [cytosol]

17. Nicotinamide Transport
   Nicotinamide [extracellular] -> Nicotinamide [cytosol]

18. L-tyrosine transport via diffusion (extracellular to periplasm)
   L-Tyrosine [extracellular] -> L-Tyrosine [cytosol]

19. L-arginine transport via diffusion (extracellular to periplasm)
   L-Arginine [extracellular] -> L-Arginine [cytosol]

20. tryptophan uptake
   L-Tryptophan [extracellular] -> L-Tryptophan [cytosol]

21. Trans-Rxnbwi-115362.Ce.Maizeexp.Val_Val
   L-Valine [extracellular] -> L-Valine [cytosol]

22. Pantothenate transport via diffusion (extracellular to periplasm)
   PAN [extracellular] -> PAN [cytosol]

23. L-Leucine Transport In Via Sodium Symport
   L-Leucine [extracellular] + Na+ [extracellular] -> L-Leucine [cytosol] + Na+ [cytosol]

24. L-lysine transport via diffusion (extracellular to periplasm)
   L-Lysine [extracellular] -> L-Lysine [cytosol]

25. chloride (Cl-1) transport via diffusion (extracellular to periplasm)
   Cl- [extracellular] -> Cl- [cytosol]

26. calcium (Ca+2) transport via diffusion (extracellular to periplasm)
   Ca2+ [extracellular] -> Ca2+ [cytosol]

27. Potassium uptake, EC 1.A.1.-.-
   K+ [extracellular] -> K+ [cytosol]

28. -
   L-Glutamate [extracellular] + L-Proline [extracellular] -> L-Glutamate [cytosol] + L-Proline [cytosol]

29. L-isoleucine transport via diffusion (extracellular to periplasm)
   L-Isoleucine [extracellular] -> L-Isoleucine [cytosol]

30. Trans-Rxnbwi-115362.Ce.Maizeexp.Gly_Gly
   Glycine [extracellular] -> Glycine [cytosol]

31. Trans-Rxnbwi-115362.Ce.Maizeexp.Asn_Asn
   L-Asparagine [extracellular] -> L-Asparagine [cytosol]

32. D-Glucose Transport Via Pep:Pyr Pts
   D-Glucose [extracellular] + Phosphoenolpyruvate [cytosol] -> Pyruvate [cytosol] + D-glucose-6-phosphate [cytosol]

33. L-glutamine transport via diffusion (extracellular to periplasm)
   L-Glutamine [extracellular] -> L-Glutamine [cytosol]

34. aspartate-glutamate peroxisomal shuttle
   L-Glutamate [extracellular] + L-Aspartate [extracellular] -> L-Glutamate [cytosol] + L-Aspartate [cytosol]

35. L-phenylalanine transport via diffusion (extracellular to periplasm)
   L-Phenylalanine [extracellular] -> L-Phenylalanine [cytosol]